Path2Models BMID000000141395: Xylene degradation
Organism: Methylobacterium extorquens (strain PA1)
5 reactions and 4 genes.
The model assigns no subsystems; reactions are grouped by the KEGG pathway of their KEGG reaction, so a group may be only a fragment of its pathway. Arrows are two-way because the pipeline did not curate directions.

1. R05247, EC 1.13.11.-, 1.14.12.-
   H(+) + NADH(2-) + dioxygen + p-cumate <-> cis-5,6-dihydroxy-4-isopropylcyclohexa-1,3-dienecarboxylate + NAD(+)  (intracellular)
   Genes: Mext_0977
   KEGG R05247

2. acetaldehyde:NAD+ oxidoreductase (CoA-acetylating), EC 1.2.1.10
   H(+) + NADH(2-) + acetyl-CoA(4-) <-> CoA + acetaldehyde + NAD(+)  (intracellular)
   Genes: MetaCyc_GI32_3475_MONOMER or MetaCyc_GI32_4262_MONOMER
   KEGG R00228

3. 2-Hydroxy-5-methyl-cis,cis-muconate 2-Oxo-5-methyl-cis-muconate isomerase, EC 5.3.2.-
   2-Hydroxy-5-methyl-cis,cis-muconate <-> 5-methyl-2-oxo-3-hexene-1,6-dioate  (intracellular)
   Genes: Mext_3620
   KEGG R05389

4. R05297, EC 4.2.1.132, 4.2.1.80
   2-Hydroxy-cis-hex-2,4-dienoate + H2O <-> 4-hydroxy-2-oxohexanoate  (intracellular)
   KEGG R05297, R05864

5. R05298, EC 4.1.3.-, 4.1.3.39
   pyruvate + propanal <-> 4-hydroxy-2-oxohexanoate  (intracellular)
   KEGG R05298

Genes: Mext_0977, Mext_3620, MetaCyc_GI32_3475_MONOMER, MetaCyc_GI32_4262_MONOMER